Pathway: Bacterial chemotaxis - Fusobacterium animalis 4_8
KEGG pathway fus02030
Organism: Fusobacterium animalis 4_8 (Prokaryotes > Bacteria > Fusobacteriota > Fusobacterium)
Genes are placed on KEGG's reference pathway by orthology. The organism may not use every step.
Only part of this genome's gene assignments is listed here.
Class: Cellular Processes > Cell motility

[Interactions and regulation (reference wiring, genes placed by orthology)]
  D-Galactose activates HMPREF0409_00425 [mglB].

[Genes]
  HMPREF0409_00425: hypothetical protein [K10540]
